One subsystem of SRR9274659.asm1 (Gibbons-Lab/2021_microbiome_course_data), a genome-scale metabolic model of an organism or community that the file does not name: 13 reactions and 6 genes.
The model file names no subsystems; reactions are grouped by the subsystem or pathway that their identifiers have in BiGG, VMH, KEGG or MetaCyc, so a group may be only a fragment of its pathway.

- N-Acetyl-D-mannosamine + H2O + Phosphoenolpyruvate ⇌ N-Acetylneuraminate + Phosphate in the cytosol. N-Acetylneuraminate pyruvate-lyase (EC 2.5.1.56), encoded by k141_24_465.
- H2O + Two linked disacharide pentapeptide and tripeptide murein units (uncrosslinked, middle of chain) → D-Alanine + Two linked disacharide tetrapeptide and tripeptide murein units (uncrosslinked, middle of chain) in the periplasm. Murein D,D-carboxypeptidase (murein5p3p) (periplasm) (EC 3.4.16.4), encoded by k141_17_356.
- H2O + Two linked disacharide tetrapeptide and tripeptide murein units (uncrosslinked, middle of chain) → D-Alanine + Two linked disacharide tripeptide murein units (uncrosslinked, middle of chain) in the periplasm. Murein L,D-carboxypeptidase (murein4p3p) (periplasm) (EC 3.4.17.13), no gene assigned.
- 2 Undecaprenyl-diphospho-N-acetylmuramoyl-(N-acetylglucosamine)-L-ala-D-glu-meso-2,6-diaminopimeloyl-D-ala-D-ala [cytosol] → 2 H+ [cytosol] + Two linked disacharide pentapeptide murein units (uncrosslinked, middle of chain) [periplasm] + 2 Undecaprenyl diphosphate [cytosol]. Murein polymerizing transglycosylase, encoded by k141_17_282 or k141_24_276 or k141_4_30 or (k141_17_282 and k141_24_276) or (k141_17_282 and k141_4_30).
- Two linked disacharide pentapeptide murein units (uncrosslinked, middle of chain) → D-Alanine + Two disacharide linked murein units, pentapeptide crosslinked tetrapeptide (A2pm->D-ala) (middle of chain) in the periplasm. Murein crosslinking transpeptidase 1A:(A2pm->D-ala) (periplasm), encoded by k141_24_276 or k141_35_45 or k141_4_30 or (k141_24_276 and k141_35_45) or (k141_35_45 and k141_4_30).
- H2O + Two disacharide linked murein units, pentapeptide crosslinked tetrapeptide (A2pm->D-ala) (middle of chain) → D-Alanine + Two disacharide linked murein units, tetrapeptide corsslinked tetrapeptide (A2pm->D-ala) (middle of chain) in the periplasm. Murein D,D-carboxypeptidase (murein5px4p) (periplasm) (EC 3.4.16.4), encoded by k141_17_356.
- Two linked disacharide pentapeptide murein units (uncrosslinked, middle of chain) → D-Alanyl-D-alanine + Two disacharide linked murein units, pentapeptide corsslinked tripeptide (A2pm->A2pm) (middle of chain) in the periplasm. Murein crosslinking transpeptidase 1B:(A2pm->A2pm) (periplasm), encoded by k141_24_276 or k141_35_45 or k141_4_30.
- H2O + Two linked disacharide pentapeptide murein units (uncrosslinked, middle of chain) → D-Alanine + Two linked disacharide pentapeptide and tetrapeptide murein units (uncrosslinked, middle of chain) in the periplasm. Murein D,D-carboxypeptidase (murein5p5p) (periplasm) (EC 3.4.16.4), encoded by k141_17_356.
- H2O + Two linked disacharide pentapeptide and tetrapeptide murein units (uncrosslinked, middle of chain) → D-Alanine + Two linked disacharide tetrapeptide murein units (uncrosslinked, middle of chain) in the periplasm. Murein D,D-carboxypeptidase (murein5p4p) (periplasm) (EC 3.4.16.4), encoded by k141_17_356.
- H2O + Two linked disacharide tetrapeptide murein units (uncrosslinked, middle of chain) → D-Alanine + Two linked disacharide tetrapeptide and tripeptide murein units (uncrosslinked, middle of chain) in the periplasm. Murein L,D-carboxypeptidase (murein4p4p) (periplasm) (EC 3.4.17.13), no gene assigned.
- Two linked disacharide pentapeptide murein units (uncrosslinked, middle of chain) [periplasm] + Undecaprenyl-diphospho-N-acetylmuramoyl-(N-acetylglucosamine)-L-ala-D-glu-meso-2,6-diaminopimeloyl-D-ala-D-ala [cytosol] → H+ [cytosol] + Three linked disacharide pentapeptide murein units (uncrosslinked, middle of chain) [periplasm] + Undecaprenyl diphosphate [cytosol]. Murein polymerizing transglycosylase 2 (three linked units), encoded by k141_17_282 or k141_24_276 or k141_4_30 or (k141_17_282 and k141_24_276) or (k141_17_282 and k141_4_30).
- Three linked disacharide pentapeptide murein units (uncrosslinked, middle of chain) → 2 D-Alanine + Three disacharide linked murein units (pentapeptide crosslinked tetrapeptide (A2pm->D-ala) tetrapeptide corsslinked tetrapeptide (A2pm->D-ala)) (middle of chain) in the periplasm. Murein crosslinking transpeptidase 1A:(A2pm->D-ala) (periplasm), encoded by k141_24_276 or k141_35_45 or k141_4_30 or (k141_24_276 and k141_35_45) or (k141_35_45 and k141_4_30).
- H2O + Three disacharide linked murein units (pentapeptide crosslinked tetrapeptide (A2pm->D-ala) tetrapeptide corsslinked tetrapeptide (A2pm->D-ala)) (middle of chain) → D-Alanine + Three disacharide linked murein units (tetrapeptide crosslinked tetrapeptide (A2pm->D-ala) & tetrapeptide corsslinked tetrapeptide (A2pm->D-ala)) (middle of chain) in the periplasm. Murein D,D-carboxypeptidase (murein5px4px4p) (periplasm) (EC 3.4.16.4), encoded by k141_17_356.

Subsystem: Murein Biosynthesis